Arabidopsis (sysbiolux/ISB705MetabolicNetworkModeling): Cysteine and methionine metabolism
Organism: Arabidopsis thaliana
28 reactions and 42 genes.
The model file names no subsystems; reactions are grouped by the subsystem or pathway that their identifiers have in BiGG, VMH, KEGG or MetaCyc, so a group may be only a fragment of its pathway.

reaction | equation | compartment | EC | gene rule | PMID
R00179_c: S-adenosyl-L-methionine methylthioadenosine-lyase | 1-Aminocyclopropane-1-carboxylate + 5'-Methylthioadenosine => S-Adenosyl-L-methionine | cytoplasm | - | ACS4 or ACS9 or ACS1 or ACS8 or ACS5 | -
R01777_c: Succinyl-CoA:L-homoserine O-succinyltransferase | L-Homoserine + Succinyl-CoA => CoA + O-Succinyl-L-homoserine | cytoplasm | - | - | -
R03260_c: O-Succinyl-L-homoserine succinate-lyase (adding cysteine) | L-Cysteine + O-Succinyl-L-homoserine => H+ + Succinate + L-Cystathionine | cytoplasm | - | MTO1 | -
R00999_c: O-Succinyl-L-homoserine succinate-lyase (deaminating; | H2O + O-Succinyl-L-homoserine <=> NH3 + 2-Oxobutanoate + Succinate | cytoplasm | - | MTO1 | -
R01288_c: O4-succinyl-L-homoserine:hydrogen sulfide | O-Succinyl-L-homoserine + Sulfide <=> L-Homocysteine + Succinate | cytoplasm | - | SPS2 or ABC4 or SPS1 or COS1 or COX10 | -
R00192_c: S-Adenosyl-L-homocysteine hydrolase | Adenosine + L-Homocysteine => H2O + S-Adenosyl-L-homocysteine | cytoplasm | - | SAHH2 | -
R00650_c: S-Adenosyl-L-methionine:L-homocysteine S-methyltransferase | L-Methionine + S-Adenosyl-L-homocysteine => S-Adenosyl-L-methionine + L-Homocysteine | cytoplasm | - | HMT3 | -
R00946_c: 5-Methyltetrahydrofolate:L-homocysteine S-methyltransferase | L-Homocysteine + 5-Methyltetrahydrofolate => L-Methionine + Tetrahydrofolate | cytoplasm | - | - | -
R00177_c: ATP:L-methionine S-adenosyltransferase | H2O + ATP + L-Methionine => H+ + Orthophosphate + Diphosphate + S-Adenosyl-L-methionine | cytoplasm | - | MAT3 or MTO3 | -
R02026_c: O-acetyl-L-homoserine acetate-lyase (L-homocysteine forming) | H+ + L-Homocysteine + Sulfite + Acetate + Thioredoxin disulfide <=> Thioredoxin + O-Acetyl-L-homoserine + Thiosulfate | cytoplasm | - | MTO1 | -
R03217_c: O-Acetyl-L-homoserine succinate-lyase (adding cysteine) | H+ + Acetate + L-Cystathionine <=> L-Cysteine + O-Acetyl-L-homoserine | cytoplasm | - | - | -
R00895_c: L-Cysteine:2-oxoglutarate aminotransferase | 2-Oxoglutarate + L-Cysteine <=> L-Glutamate + Mercaptopyruvate | cytoplasm | - | ASP4 | -
R02433_c: L-Cysteate:2-oxoglutarate aminotransferase | L-Glutamate + 3-Sulfopyruvate <=> 2-Oxoglutarate + L-Cysteate | cytoplasm | - | ASP4 or ASP2 | -
R02619_c: 3-Sulfino-L-alanine:2-oxoglutarate aminotransferase | 2-Oxoglutarate + 3-Sulfino-L-alanine => L-Glutamate + 3-Sulfinylpyruvate | cytoplasm | - | ASP4 or ASP1 or ASP5 or ASP3 or ASP2 | -
R07396_c: S-prenyl-L-cysteine:oxygen oxidoreductase | L-Glutamate + 4-Methylthio-2-oxobutanoic acid => L-Methionine + 2-Oxoglutarate | cytoplasm | - | - | -
R03104_c: 3-Mercaptolactate:NAD+ oxidoreductase | H+ + NADH + Mercaptopyruvate => NAD+ + 3-Mercaptolactate | cytoplasm | - | AT4G17260 | -
R00896_c: L-Cysteine:2-oxoglutarate aminotransferase | Mercaptopyruvate + DL-Glutamate => 2-Oxoglutarate + L-Cysteine | cytoplasm | - | ASP4 or ASP2 | -
R00782_c: L-Cysteine hydrogen-sulfide-lyase (deaminating; pyruvate-forming) | H2O + L-Cysteine => Pyruvate + NH3 + Hydrogen sulfide | cytoplasm | - | - | -
R01287_c: O-acetyl-L-homoserine:hydrogen sulfide | Hydrogen sulfide + O-Acetyl-L-homoserine => L-Homocysteine + Acetate | cytoplasm | - | - | -
R03132_c: O3-Acetyl-L-serine acetate-lyase (adding hydrogen sulfide) | 2 H+ + Acetate + S-Sulfo-L-cysteine => O-Acetyl-L-serine + Thiosulfate | cytoplasm | - | AT1G55880 or CYSD1 or (OASA2 and DES1) or CYSC1 | -
R00586_c: acetyl-CoA:L-serine O-acetyltransferase | CoA + O-Acetyl-L-serine => Acetyl-CoA + L-Serine | cytoplasm | - | SERAT2;1 or SERAT1;1 | -
R04405_c: 5-Methyltetrahydropteroyltri-L-glutamate:L-homocysteine | L-Homocysteine + 5-Methyltetrahydropteroyltri-L-glutamate => L-Methionine + Tetrahydropteroyltri-L-glutamate | cytoplasm | - | MS3 | -
R04858_c: S-Adenosyl-L-methionine:DNA (cytosine-5-)-methyltransferase | H+ + S-Adenosyl-L-homocysteine + DNA 5-methylcytosine => S-Adenosyl-L-methionine + DNA cytosine | cytoplasm | - | CMT3 or (AT4G08990 and DMT2) or MEE57 or DNMT2 or MET1 | -
R01286_c: L-cystathionine L-homocysteine-lyase (deaminating; pyruvate-forming) | H2O + L-Cystathionine => L-Homocysteine + Pyruvate + NH3 | cytoplasm | - | CBL | -
R02408_c: L-Cystine L-Cysteine-lyase (deaminating) | H2O + L-Cystine => Pyruvate + NH3 + Thiocysteine | cytoplasm | - | - | -
R02869_c: S-adenosylmethioninamine:spermidine 3-aminopropyltransferase | H+ + 5'-Methylthioadenosine + Spermine <=> S-Adenosylmethioninamine + Spermidine | cytoplasm | - | - | -
R01920_c: S-adenosylmethioninamine:putrescine 3-aminopropyltransferase | H+ + 5'-Methylthioadenosine + Spermidine => S-Adenosylmethioninamine + Putrescine | cytoplasm | - | SPDS1 or SPDS2 | -
R00178_c: S-adenosyl-L-methionine carboxy-lyase | S-Adenosylmethioninamine + CO2 => S-Adenosyl-L-methionine | cytoplasm | - | SAMDC or AT3G25570 or AT5G15950 or BUD2 | -

Genes: MAT3, MTO3, SAMDC, AT3G25570, AT5G15950, BUD2, ACS4, ACS9, ACS1, ACS8, ACS5, SAHH2, SERAT2;1, SERAT1;1, HMT3, ASP4, SPDS1, SPDS2, MTO1, ASP2, ASP1, ASP5, ASP3, AT4G17260, AT1G55880, CYSD1, OASA2, DES1, CYSC1, MS3, CMT3, AT4G08990, DMT2, MEE57, DNMT2, MET1, CBL, SPS2, ABC4, SPS1, COS1, COX10